# Tryptophan Metabolism (PW684938)

Organism: Sutterella wadsworthensis 3_1_45B
Category: Metabolic
Propagated by homology from PW000815

## Summary
The biosynthesis of L-tryptophan begins with L-glutamine interacting with a chorismate through a anthranilate synthase which results in a L-glutamic acid, a pyruvic acid, a hydrogen ion and a 2-aminobenzoic acid. The aminobenzoic acid interacts with a phosphoribosyl pyrophosphate through an anthranilate synthase component II resulting in a pyrophosphate and a N-(5-phosphoribosyl)-anthranilate. The latter compound is then metabolized by an indole-3-glycerol phosphate synthase / phosphoribosylanthranilate isomerase resulting in a 1-(o-carboxyphenylamino)-1-deoxyribulose 5'-phosphate. This compound then interacts with a hydrogen ion through a indole-3-glycerol phosphate synthase / phosphoribosylanthranilate isomerase resulting in the release of carbon dioxide, a water molecule and a (1S,2R)-1-C-(indol-3-yl)glycerol 3-phosphate. The latter compound then interacts with a D-glyceraldehyde 3-phosphate and an Indole. The indole interacts with an L-serine through a tryptophan synthase, β subunit dimer resulting in a water molecule and an L-tryptophan. The metabolism of L-tryptophan starts with L-tryptophan being dehydrogenated by a tryptophanase / L-cysteine desulfhydrase resulting in the release of a hydrogen ion, an Indole and a 2-aminoacrylic acid. The latter compound is isomerized into a 2-iminopropanoate. This compound then interacts with a water molecule and a hydrogen ion spontaneously resulting in the release of an Ammonium and a pyruvic acid. The pyruvic acid then interacts with a coenzyme A through a NAD driven pyruvate dehydrogenase complex resulting in the release of a NADH, a carbon dioxide and an Acetyl-CoA